Biotin metabolism - Xanthomonas citri subsp. citri UI6
KEGG pathway xcj00780
Organism: Xanthomonas citri subsp. citri UI6 (Prokaryotes > Bacteria > other Gammaproteobacteria > Xanthomonas)
Derived from the reference map by orthology, which does not show that the pathway is active here.
Class: Metabolism > Metabolism of cofactors and vitamins

Biotin (vitamin H or vitamin B7) is the essential cofactor of biotin-dependent carboxylases, such as pyruvate carboxylase and acetyl-CoA carboxylase. Mammals cannot synthesize biotin, while in bacteria, fungi, and plants it is synthesized from pimelate thioester through different pathways. In E. coli and many organisms, pimelate thioester is derived from malonyl-ACP. The pathway starts with the methylation to malonyl-ACP methyl ester, followed by the fatty acid chain elongation cycle to form pimeloyl-ACP methyl ester, which is then demethylated to form pimeloyl-ACP. Pimeloyl-ACP is converted to biotin through the final four steps in the biotin bicyclic ring assembly, which are conserved among biotin-producing organisms. In B. subtilis, biotin is derived from pimeloyl-ACP formed by oxidative cleavage of long-chain acyl-ACPs. Some bacteria synthesize biotin from pimeloyl-CoA derived from pimelate. Biotin is covalently attached to biotin-dependent carboxylase by biotin protein ligase, also known as holocarboxylase synthase in mammals, to form an active holocarboxylase. After degradation of the biotinylated carboxylase into biocytin, it is further degraded by biotinidase to release free biotin, which is recycled in holocarboxylase synthesis. Biotin is catabolized by beta-oxidation of the valeric acid side chain or oxidation of sulfur in the heterocyclic ring.

Biotin biosynthesis, pimeloyl-ACP/CoA => biotin (module M00123, complete in this genome):
(1) Pimeloyl-[acyl-carrier protein] => 8-Amino-7-oxononanoate. Pimeloyl-[acyl-carrier protein] + L-Alanine <=> 8-Amino-7-oxononanoate + Acyl-carrier protein + CO2 (R10124, EC 2.3.1.47). Catalysed by 8-amino-7-oxononanoate synthase: J158_00506.
(2) New starting compound: Pimeloyl-CoA => 8-Amino-7-oxononanoate. Pimeloyl-CoA + L-Alanine <=> 8-Amino-7-oxononanoate + CoA + CO2 (R03210, EC 2.3.1.47). Catalysed by 8-amino-7-oxononanoate synthase: J158_00506.
(3) 8-Amino-7-oxononanoate => 7,8-Diaminononanoate. S-Adenosyl-L-methionine + 8-Amino-7-oxononanoate <=> S-Adenosyl-4-methylthio-2-oxobutanoate + 7,8-Diaminononanoate (R03231, EC 2.6.1.62). Catalysed by adenosylmethionine---8-amino-7-oxononanoate aminotransferase: J158_03233.
(4) 7,8-Diaminononanoate => Dethiobiotin. ATP + 7,8-Diaminononanoate + CO2 <=> ADP + Orthophosphate + Dethiobiotin (R03182, EC 6.3.3.3). Catalysed by dethiobiotin synthetase: J158_03778.
(5) Dethiobiotin => Biotin. Dethiobiotin + Sulfur donor + 2 S-Adenosyl-L-methionine + 2 e- + 2 H+ <=> Biotin + 2 L-Methionine + 2 5'-Deoxyadenosine (R01078, EC 2.8.1.6). Catalysed by biotin synthase: J158_00507.

Pimeloyl-ACP biosynthesis, BioC-BioH pathway, malonyl-ACP => pimeloyl-ACP (module M00572, partly present):
(1) Malonyl-[acyl-carrier protein] => Malonyl-[acp] methyl ester. S-Adenosyl-L-methionine + Malonyl-[acyl-carrier protein] <=> S-Adenosyl-L-homocysteine + Malonyl-[acp] methyl ester (R09543, EC 2.1.1.197). Catalysed by malonyl-CoA O-methyltransferase: J158_00502, J158_01840.
(2) Malonyl-[acp] methyl ester => 3-Ketoglutaryl-[acp] methyl ester. Malonyl-[acp] methyl ester + Malonyl-[acyl-carrier protein] <=> 3-Ketoglutaryl-[acp] methyl ester + CO2 + Acyl-carrier protein (R10115, EC 2.3.1.179, 2.3.1.41). Catalysed by 3-oxoacyl-[acyl-carrier-protein] synthase I: J158_03786, J158_04217; 3-oxoacyl-[acyl-carrier-protein] synthase II: J158_01260.
(3) 3-Ketoglutaryl-[acp] methyl ester => 3-Hydroxyglutaryl-[acp] methyl ester. 3-Ketoglutaryl-[acp] methyl ester + NADPH + H+ <=> 3-Hydroxyglutaryl-[acp] methyl ester + NADP+ (R10116, EC 1.1.1.100). Catalysed by 3-oxoacyl-[acyl-carrier protein] reductase: J158_00196, J158_00503, J158_01258, J158_04222.
(4) 3-Hydroxyglutaryl-[acp] methyl ester => Enoylglutaryl-[acp] methyl ester. 3-Hydroxyglutaryl-[acp] methyl ester <=> Enoylglutaryl-[acp] methyl ester + H2O (R10117, EC 4.2.1.59). Catalysed by 3-hydroxyacyl-[acyl-carrier-protein] dehydratase: J158_01552.
(5) Enoylglutaryl-[acp] methyl ester => Glutaryl-[acp] methyl ester. Reaction R10118. No gene is listed for this step.
(6) Glutaryl-[acp] methyl ester => 3-Ketopimeloyl-[acp] methyl ester. Glutaryl-[acp] methyl ester + Malonyl-[acyl-carrier protein] <=> 3-Ketopimeloyl-[acp] methyl ester + CO2 + Acyl-carrier protein (R10119, EC 2.3.1.179, 2.3.1.41). Catalysed by 3-oxoacyl-[acyl-carrier-protein] synthase I: J158_03786, J158_04217; 3-oxoacyl-[acyl-carrier-protein] synthase II: J158_01260.
(7) 3-Ketopimeloyl-[acp] methyl ester => 3-Hydroxypimeloyl-[acp] methyl ester. 3-Ketopimeloyl-[acp] methyl ester + NADPH + H+ <=> 3-Hydroxypimeloyl-[acp] methyl ester + NADP+ (R10120, EC 1.1.1.100). Catalysed by 3-oxoacyl-[acyl-carrier protein] reductase: J158_00196, J158_00503, J158_01258, J158_04222.
(8) 3-Hydroxypimeloyl-[acp] methyl ester => Enoylpimeloyl-[acp] methyl ester. 3-Hydroxypimeloyl-[acp] methyl ester <=> Enoylpimeloyl-[acp] methyl ester + H2O (R10121, EC 4.2.1.59). Catalysed by 3-hydroxyacyl-[acyl-carrier-protein] dehydratase: J158_01552.
(9) Enoylpimeloyl-[acp] methyl ester => Pimeloyl-[acyl-carrier protein] methyl ester. Reaction R10122. No gene is listed for this step.
(10) Pimeloyl-[acyl-carrier protein] methyl ester => Pimeloyl-[acyl-carrier protein]. Pimeloyl-[acyl-carrier protein] methyl ester + H2O <=> Pimeloyl-[acyl-carrier protein] + Methanol (R09725, EC 3.1.1.85). Catalysed by pimeloyl-[acyl-carrier protein] methyl ester esterase: J158_00504.

Further reactions:
- 8-Amino-7-(carboxyamino)nonanoate => Dethiobiotin. 8-Amino-7-(carboxyamino)nonanoate + ATP <=> Dethiobiotin + ADP + Orthophosphate (R12934, EC 6.3.3.3). Catalysed by dethiobiotin synthetase: J158_03778.
- Biotin => Biotinyl-5'-AMP. ATP + Biotin <=> Diphosphate + Biotinyl-5'-AMP (R01074, EC 6.3.4.15). Catalysed by BirA family transcriptional regulator, biotin operon repressor / biotin---[acetyl-CoA-carboxylase] ligase: J158_04150.
- Biotinyl-5'-AMP => Holo-[carboxylase]. Biotinyl-5'-AMP + Apo-[carboxylase] <=> AMP + Holo-[carboxylase] (R05145, EC 6.3.4.15). Catalysed by BirA family transcriptional regulator, biotin operon repressor / biotin---[acetyl-CoA-carboxylase] ligase: J158_04150.

Modules complete in this genome:
- Biotin biosynthesis, pimeloyl-ACP/CoA => biotin (M00123)
